De Novo Triacylglycerol Biosynthesis TG(22:0/18:3(6Z,9Z,12Z)/20:5(5Z,8Z,11Z,14Z,17Z)) (SMP0019849, PW020724)

Organism: Homo sapiens
Category: Metabolic

Summary
A triglyceride (TG, triacylglycerol, TAG, or triacylglyceride) is an ester derived from glycerol and three fatty acids. Triglycerides are the main constituents of body fat in humans and other animals, as well as vegetable fat. They are also present in the blood to enable the bidirectional transference of adipose fat and blood glucose from the liver, and are a major component of human skin oils. (Wikipedia) De novo biosynthesis of triglycerides is also known as the phosphatidic acid pathway, and it is mainly associated with the liver and adipose tissue. All membrane-localized enzymes are coloured dark green in the image. First, dihydroxyacetone phosphate (or glycerone phosphate) from glycolysis is used by the cytosolic enzyme glycerol-3-phosphate dehydrogenase [NAD(+)] to synthesize sn-glycerol 3-phosphate. Second, the mitochondrial outer membrane enzyme glycerol-3-phosphate acyltransferase esterifies an acyl-group to the sn-1 position of sn-glycerol 3-phosphate to form 1-acyl-sn-glycerol 3-phosphate (lysophosphatidic acid or LPA). The next three steps are localized to the endoplasmic reticulum membrane. The enzyme 1-acyl-sn-glycerol-3-phosphate acyltransferase converts LPA into phosphatidic acid (1,2-diacyl-sn-glycerol 3-phosphate) by esterifying an acyl-group to the sn-2 position of the glycerol backbone. Next, magnesium-dependent phosphatidate phosphatase catalyzes the conversion of phosphatidic acid into diacylglycerol. Last, the enzyme diacylglycerol O-acyltransferase synthesizes triacylglycerol from diacylglycerol and a fatty acyl-CoA.

Steps
1. NADH + Dihydroxyacetone phosphate + Hydrogen Ion => NAD + Glycerol 3-phosphate; catalysed by Glycerol-3-phosphate dehydrogenase [NAD(+)], cytoplasmic (GPD1)
2. Docosanoyl-CoA + Glycerol 3-phosphate => Coenzyme A + LPA(22:0/0:0); catalysed by Glycerol-3-phosphate acyltransferase 1, mitochondrial (GPAM)
3. gamma-Linolenoyl-CoA + LPA(22:0/0:0) => Coenzyme A + PA(22:0/18:3(6Z,9Z,12Z)); catalysed by 1-acyl-sn-glycerol-3-phosphate acyltransferase alpha (AGPAT1)
4. PA(22:0/18:3(6Z,9Z,12Z)) + Water => DG(22:0/18:3(6Z,9Z,12Z)/0:0) + Phosphate; catalysed by Phosphatidate phosphatase LPIN1 (LPIN1)
5. Eicosapentaenoyl-CoA + DG(22:0/18:3(6Z,9Z,12Z)/0:0) => Coenzyme A + TG(22:0/18:3(6Z,9Z,12Z)/20:5(5Z,8Z,11Z,14Z,17Z)); catalysed by Diacylglycerol O-acyltransferase 1 (DGAT1)

Linked pathways
Glycolysis via Dihydroxyacetone phosphate

Proteins
Glycerol-3-phosphate acyltransferase 1, mitochondrial (GPAM, Q9HCL2); Glycerol-3-phosphate dehydrogenase [NAD(+)], cytoplasmic (GPD1, P21695); 1-acyl-sn-glycerol-3-phosphate acyltransferase alpha (AGPAT1, Q99943); Diacylglycerol O-acyltransferase 1 (DGAT1, O75907); Phosphatidate phosphatase LPIN1 (LPIN1, Q14693)

Metabolites
Coenzyme A; DG(22:0/18:3(6Z,9Z,12Z)/0:0); Dihydroxyacetone phosphate; Docosanoyl-CoA; Eicosapentaenoyl-CoA; Glycerol 3-phosphate; Hydrogen Ion; LPA(22:0/0:0); NAD; NADH; PA(22:0/18:3(6Z,9Z,12Z)); Phosphate; TG(22:0/18:3(6Z,9Z,12Z)/20:5(5Z,8Z,11Z,14Z,17Z)); Water; gamma-Linolenoyl-CoA

References
PMID 18238778, PMID 21873652, PMID 16214399, PMID 8944226, PMID 24549054, PMID 7772607, PMID 14702039, PMID 17974005